Generic genome-scale metabolic model of Homo sapiens (QuantitativeBiology/ai-hackathon-humangem): Beta oxidation of unsaturated fatty acids (n-7) (peroxisomal)
Organism: Homo sapiens
8 reactions and 9 genes.

1. acyl-CoA oxidase ((13Z)-eicosenoyl-CoA) (MAR03356), EC 1.3.3.6
   (13Z)-eicosenoyl-CoA + FAD => FADH2 + trans,cis-2,13-eicosadienoyl-CoA  (peroxisome)
   Genes: ACOX3 or ACOX1

2. enoyl-CoA hydratase (trans,cis-2,13-eicosadienoyl-CoA) (MAR03357), EC 4.2.1.17
   H2O + trans,cis-2,13-eicosadienoyl-CoA => 3(S)-hydroxy-13-cis-eicosenoyl-CoA  (peroxisome)
   Genes: HADHA and EHHADH and ECI1 and ECI2

3. 3-hydroxyacyl-CoA dehydrogenase (3(S)-hydroxy-13-cis-eicosenoyl-CoA) (MAR03358), EC 1.1.1.35, 1.1.1.211
   3(S)-hydroxy-13-cis-eicosenoyl-CoA + NAD+ => 3-oxo-13-cis-eicosenoyl-CoA + H+ + NADH  (peroxisome)
   Genes: ACAA1 and EHHADH and HSD17B4

4. acetyl-CoA C-acyltransferase (3-oxo-13-cis-eicosenoyl-CoA) (MAR03359), EC 2.3.1.16
   3-oxo-13-cis-eicosenoyl-CoA + CoA => acetyl-CoA + cis-vaccenoyl-CoA  (peroxisome)
   Genes: ACAA1 and MYO5B

5. acyl-CoA oxidase (cis-vaccenoyl-CoA) (MAR03360), EC 1.3.3.6
   cis-vaccenoyl-CoA + FAD => FADH2 + trans,cis-octadeca-2,11-dienoyl-CoA  (peroxisome)
   Genes: ACOX3 or ACOX1

6. enoyl-CoA hydratase (trans,cis-octadeca-2,11-dienoyl-CoA) (MAR03361), EC 4.2.1.17
   H2O + trans,cis-octadeca-2,11-dienoyl-CoA => (S)-3-hydroxy-11-cis-octadecenoyl-CoA  (peroxisome)
   Genes: HADHA and EHHADH and ECI1 and ECI2

7. 3-hydroxyacyl-CoA dehydrogenase ((S)-3-hydroxy-11-cis-octadecenoyl-CoA) (MAR03362), EC 1.1.1.35, 1.1.1.211
   (S)-3-hydroxy-11-cis-octadecenoyl-CoA + NAD+ => 3-oxo-11-cis-octadecenoyl-CoA + H+ + NADH  (peroxisome)
   Genes: ACAA1 and EHHADH and HSD17B4

8. acetyl-CoA C-acyltransferase (3-oxo-11-cis-octadecenoyl-CoA) (MAR03363), EC 2.3.1.16
   3-oxo-11-cis-octadecenoyl-CoA + CoA => acetyl-CoA + palmitoleoyl-CoA  (peroxisome)
   Genes: ACAA1 and MYO5B